Pathway: Nitrogen metabolism - Lactiplantibacillus plantarum ZJ316
KEGG pathway lpt00910
Organism: Lactiplantibacillus plantarum ZJ316 (Prokaryotes > Bacteria > Bacilli > Lactiplantibacillus)
Projected from a reference pathway through KEGG orthologs, so not all of it need apply to this organism.
Class: Metabolism > Energy metabolism

Reactions:
  Ammonia => L-Glutamine. ATP + L-Glutamate + Ammonia <=> ADP + Orthophosphate + L-Glutamine (R00253, EC 6.3.1.2). Catalysed by glutamine synthetase: glnA (zj316_1578).
  L-Glutamate <=> Ammonia. L-Glutamate + NADP+ + H2O <=> 2-Oxoglutarate + Ammonia + NADPH + H+ (R00248, EC 1.4.1.4). Catalysed by glutamate dehydrogenase (NADP+): gdh2 (zj316_1198).
  CO2 => HCO3-. HCO3- + H+ <=> CO2 + H2O (R10092, EC 4.2.1.1). Catalysed by carbonic anhydrase: cah (zj316_2625).
